One subsystem of Faecalibacterium_cf (ChildrenGutMicrobialGEMs), a genome-scale metabolic model of an organism that the file does not name: 10 reactions.

1. Acetyl-CoA:formate C-acetyltransferase, EC 2.3.1.54
   Acetyl-CoA + Formate <-> CoA + Pyruvate  (cytosol)

2. (S)-Malate:NADP+ oxidoreductase(oxaloacetate-decarboxylating), EC 1.1.1.38
   NADP + L-Malate <-> CO2 + NADPH + Pyruvate  (cytosol)

3. Lactate ferricytochrome c 2 oxidoreductase, EC 1.1.2.4
   D-Lactate + 2 Cytochrome c3+ <-> 2 H+ + Pyruvate + 2 Cytochrome c2+  (cytosol)

4. (S)-Lactate:ferricytochrome-c 2-oxidoreductase, EC 1.1.2.3
   L-Lactate + 2 Cytochrome c3+ <-> 2 H+ + Pyruvate + 2 Cytochrome c2+  (cytosol)

5. Lactate NAD oxidoreductase, EC 1.1.1.28
   NAD + D-Lactate <-> H+ + NADH + Pyruvate  (cytosol)

6. ATP:pyruvate,orthophosphate phosphotransferase, EC 2.7.9.1
   H+ + ATP + Phosphate + Pyruvate <-> PPi + Phosphoenolpyruvate + AMP  (cytosol)

7. S-(2-Hydroxyacyl)glutathione hydrolase, EC 3.1.2.6
   H2O + (R)-S-Lactoylglutathione -> H+ + GSH + D-Lactate  (cytosol)

8. Acetyl phosphate phosphohydrolase, EC 3.6.1.7
   Acetylphosphate + H2O -> 2 H+ + Acetate + Phosphate  (cytosol)

9. Oxaloacetate carboxy-lyase, EC 1.1.1.38
   H+ + Oxaloacetate -> CO2 + Pyruvate  (cytosol)

10. L-Malate glyoxylate-lyase (CoA-acetylating), EC 2.3.3.9
   Acetyl-CoA + H2O + Glyoxalate -> H+ + CoA + L-Malate  (cytosol)
   Genes: unknown gene

Subsystem: Pyruvate metabolism